Ligilactobacillus_salivarius_MAG_02_testmultiplegenomes (TheMEMOLab/SalmonMicrobialGenomeAtlas_SMGA): Phenylalanine, tyrosine and tryptophan biosynthesis
Organism: Ligilactobacillus salivarius
5 reactions and 2 genes.
The model file names no subsystems; reactions are grouped by the subsystem or pathway that their identifiers have in BiGG, VMH, KEGG or MetaCyc, so a group may be only a fragment of its pathway.

reaction | equation | compartment | EC | gene rule | PMID
R_rxn01363: L quinate NAD plus 3 oxidoreductase | NAD+ + quint ⇌ H+ + NADH + 3-Dehydroquinate | cytosol | 1.1.1.24, 1.1.1.282 | Ligilactobacillus_salivarius_MAG_02__testmultiplegenomes.RAST.CDS.318 | -
R_rxn02213: 3 Dehydroquinate hydro lyase | 3-Dehydroquinate → H2O + 3-Dehydroshikimate | cytosol | 4.2.1.10 | Ligilactobacillus_salivarius_MAG_02__testmultiplegenomes.RAST.CDS.317 | -
R_rxn01740: Shikimate NADP plus 3 oxidoreductase | NADP+ + Shikimate ⇌ H+ + NADPH + 3-Dehydroshikimate | cytosol | 1.1.1.25, 1.1.1.282 | Ligilactobacillus_salivarius_MAG_02__testmultiplegenomes.RAST.CDS.318 | -
R_rxn04662: shikimate NAD plus 3 oxidoreductase | NAD+ + Shikimate ⇌ H+ + NADH + 3-Dehydroshikimate | cytosol | 1.1.1.-, 1.1.1.282 | Ligilactobacillus_salivarius_MAG_02__testmultiplegenomes.RAST.CDS.318 | -
R_rxn04661: L quinate NADP plus 3 oxidoreductase | NADP+ + quint ⇌ H+ + NADPH + 3-Dehydroquinate | cytosol | 1.1.1.282 | Ligilactobacillus_salivarius_MAG_02__testmultiplegenomes.RAST.CDS.318 | -

Genes: Ligilactobacillus_salivarius_MAG_02__testmultiplegenomes.RAST.CDS.318, Ligilactobacillus_salivarius_MAG_02__testmultiplegenomes.RAST.CDS.317